Path2Models BMID000000142796: Nicotinate and nicotinamide metabolism
Organism: Campylobacter jejuni subsp. jejuni NCTC 11168-BN148
9 reactions and 5 genes.
The model assigns no subsystems; reactions are grouped by the KEGG pathway of their KEGG reaction, so a group may be only a fragment of its pathway. Arrows are two-way because the pipeline did not curate directions.

1. Nicotinate D-ribonucleotide:diphosphate phosphoribosyltransferase (MNXR55749_i), EC 2.4.2.11
   H(+) + nicotinate + 5-phosphoribosyl diphosphate <-> diphosphate(3-) + nicotinate beta-D-ribonucleotide  (intracellular)
   Genes: BN148_0230c

2. Nicotinate D-ribonucleotide phosphohydrolase (MNXR3870_i), EC 3.1.3.5
   nicotinate beta-D-ribonucleotide + H2O <-> beta-D-ribosylnicotinate + phosphate  (intracellular)
   Genes: BN148_0293

3. ATP:nicotinamide-nucleotide adenylyltransferase (MNXR3836_i), EC 2.7.7.1, 2.7.7.18
   H(+) + nicotinate beta-D-ribonucleotide + ATP <-> diphosphate(3-) + deamido-NAD(2-)  (intracellular)
   Genes: BN148_1404

4. deamido-NAD+:ammonia ligase (AMP-forming) (MNXR3769_i), EC 6.3.1.5, 6.3.5.1
   H(+) + diphosphate(3-) + AMP + NAD(+) <-> NH4(+) + ATP + deamido-NAD(2-)  (intracellular)
   Genes: BN148_0810

5. Deamido-NAD+:L-glutamine amido-ligase (AMP-forming) (MNXR33034_i), EC 6.3.1.5, 6.3.5.1
   H2O + ATP + deamido-NAD(2-) + L-glutamine zwitterion <-> H(+) + diphosphate(3-) + AMP + NAD(+) + L-glutamate  (intracellular)
   Genes: BN148_0810

6. ATP:nicotinamide-nucleotide adenylyltransferase (MNXR3827_i), EC 2.7.7.1, 2.7.7.18
   H(+) + ATP + beta-nicotinamide D-ribonucleotide <-> diphosphate(3-) + NAD(+)  (intracellular)
   Genes: BN148_1404

7. ATP:NAD+ 2'-phosphotransferase (MNXR3759_i), EC 2.7.1.23
   H(+) + NADP(+) + ADP <-> ATP + NAD(+)  (intracellular)
   Genes: BN148_0641

8. NADPH:NAD+ oxidoreductase (MNXR3771_i), EC 1.6.1.1, 1.6.1.2
   NADPH + NAD(+) <-> NADH(2-) + NADP(+)  (intracellular)
   Genes: BN148_0641

9. Nicotinamide ribonucleotide phosphohydrolase (MNXR15016_i), EC 3.1.3.5
   H2O + beta-nicotinamide D-ribonucleotide <-> beta-nicotinamide D-riboside + phosphate  (intracellular)
   Genes: BN148_0293